One subsystem of SRR9205623.asm1 (Gibbons-Lab/2021_microbiome_course_data), a genome-scale metabolic model of an organism or community that the file does not name: 16 reactions and 6 genes.
The model file names no subsystems; reactions are grouped by the subsystem or pathway that their identifiers have in BiGG, VMH, KEGG or MetaCyc, so a group may be only a fragment of its pathway.

reaction | equation | compartment | EC | gene rule | PMID
Fatty acid  CoA ligase  tetradecenoate | ATP + CoA + Tetradecenoate (n-C14:1) -> AMP + Diphosphate + Tetradecenoyl-CoA (n-C14:1CoA) | cytosol | 6.2.1.3 | k141_38_28 or k141_46_73 or k141_56_346 | -
Fatty acid  CoA ligase  pentanoate | ATP + CoA + Pentanoate -> AMP + Diphosphate + Pentanoyl-CoA | cytosol | - | k141_46_73 | -
Fatty acid  CoA ligase  hexanoate | ATP + CoA + Hexanoate (n-C6:0) -> AMP + Hexanoyl-CoA (n-C6:0CoA) + Diphosphate | cytosol | - | k141_46_73 | -
Malonyl-CoA Decarboxylase cytoplasmic | H+ + Malonyl CoA -> Acetyl-CoA + CO2 | cytosol | 4.1.1.9 | k141_35_104 | -
Fatty acid synthase  n C80   lumped reaction | Acetyl-CoA + 8 H+ + 3 Malonyl CoA + 6 NADPH -> 3 CO2 + 4 CoA + 2 H2O + 6 NADP+ + Octanoate (n-C8:0) | cytosol | 2.3.1.85 | k141_31_57 | -
Fatty acid synthase  n C100 | 3 H+ + Malonyl CoA + 2 NADPH + Octanoate (n-C8:0) -> CO2 + CoA + Decanoate (n-C10:0) + H2O + 2 NADP+ | cytosol | 2.3.1.85 | k141_31_57 | -
Fatty acid synthase  n C120 | Decanoate (n-C10:0) + 3 H+ + Malonyl CoA + 2 NADPH -> CO2 + CoA + Dodecanoate (n-C12:0) + H2O + 2 NADP+ | cytosol | 2.3.1.85 | k141_31_57 | -
Fatty acid synthase  n C140 | Dodecanoate (n-C12:0) + 3 H+ + Malonyl CoA + 2 NADPH -> CO2 + CoA + H2O + 2 NADP+ + Tetradecanoate (n-C14:0) | cytosol | 2.3.1.85 | k141_31_57 or k141_50_24 | -
Fatty acid oxidation (tetradecanoate) | ATP + 7 CoA + 6 FAD + 6 H2O + 6 NAD+ + Tetradecanoate (n-C14:0) -> 7 Acetyl-CoA + AMP + 6 FADH2 + 6 H+ + 6 NADH + Diphosphate | cytosol | - | - | -
Fatty acid synthase  n C160 | 3 H+ + Malonyl CoA + 2 NADPH + Tetradecanoate (n-C14:0) -> CO2 + CoA + H2O + Hexadecanoate (n-C16:0) + 2 NADP+ | cytosol | 2.3.1.85 | k141_31_57 | -
Fatty acid synthase  n C180 | 3 H+ + Hexadecanoate (n-C16:0) + Malonyl CoA + 2 NADPH -> CO2 + CoA + H2O + 2 NADP+ + Octadecanoate (n-C18:0) | cytosol | 2.3.1.85 | k141_31_57 | -
Fatty acid oxidation (octadecanoate) | ATP + 9 CoA + 8 FAD + 8 H2O + 8 NAD+ + Octadecanoate (n-C18:0) -> 9 Acetyl-CoA + AMP + 8 FADH2 + 8 H+ + 8 NADH + Diphosphate | cytosol | - | - | -
Fatty acid synthase  n C181 | 4 H+ + Hexadecanoate (n-C16:0) + Malonyl CoA + 3 NADPH + O2 -> CO2 + CoA + 3 H2O + 3 NADP+ + Octadecenoate (n-C18:1) | cytosol | - | k141_31_57 | -
Fatty acid synthase  n C161 | 4 H+ + Malonyl CoA + 3 NADPH + O2 + Tetradecanoate (n-C14:0) -> CO2 + CoA + 3 H2O + Hexadecenoate (n-C16:1) + 3 NADP+ | cytosol | - | k141_31_57 | -
FAO11 | ATP + 8 CoA + 6 FAD + 7 H2O + Hexadecenoate (n-C16:1) + 7 NAD+ -> 8 Acetyl-CoA + AMP + 6 FADH2 + 7 H+ + 7 NADH + Diphosphate | cytosol | - | - | -
Long-Chain-Fatty-Acid Coenzyme A Ligase | ATP + CoA + Dodecanoate (n-C12:0) -> AMP + Dodecanoyl-CoA (n-C12:0CoA) + Diphosphate | cytosol | - | k141_38_28 or k141_46_73 or k141_56_346 | -

Genes: k141_38_28, k141_46_73, k141_56_346, k141_31_57, k141_50_24, k141_35_104

Subsystem: Fatty Acid Metabolism